Streptomycin biosynthesis in Lacticaseibacillus paracasei ATCC 334
Subsystem of KBase model GCF_000014525.1, a genome-scale metabolic model of Lacticaseibacillus paracasei ATCC 334. It holds 6 reactions and 7 genes.
The model file names no subsystems; reactions are grouped by the subsystem or pathway that their identifiers have in BiGG, VMH, KEGG or MetaCyc, so a group may be only a fragment of its pathway.

1. dTTP:alpha-D-glucose-1-phosphate thymidylyltransferase, EC 2.7.7.24
   Glucose-1-phosphate + TTP <-> PPi + dTDPglucose  (cytosol)
   Genes: LSEI_2015

2. dTDPglucose 4,6-hydro-lyase, EC 4.2.1.46
   dTDPglucose -> H2O + dTDP-4-oxo-6-deoxy-D-glucose  (cytosol)
   Genes: LSEI_2013 and LSEI_2054

3. dTDP-4-dehydro-6-deoxy-D-glucose 3,5-epimerase, EC 5.1.3.13
   dTDP-4-oxo-6-deoxy-D-glucose <-> dTDP-4-oxo-L-rhamnose  (cytosol)
   Genes: LSEI_2014

4. dTDP-6-deoxy-L-mannose:NADP+ 4-oxidoreductase, EC 1.1.1.133
   NADP + dTDP-rhamnose <-> NADPH + H+ + dTDP-4-oxo-L-rhamnose  (cytosol)
   Genes: LSEI_2012

5. 1D-myo-Inositol 3-phosphate phosphohydrolase, EC 3.1.3.25
   H2O + Inositol 3-phosphate -> Phosphate + L-Inositol  (cytosol)
   Genes: LSEI_1312

6. ATP:D-glucose 6-phosphotransferase, EC 2.7.1.1, 2.7.1.2
   ATP + D-Glucose <-> ADP + H+ + D-glucose-6-phosphate  (cytosol)
   Genes: LSEI_1659